# Glycine, serine and threonine metabolism - Alteromonas mediterranea UM7
KEGG pathway amai00260
Organism: Alteromonas mediterranea UM7 (Prokaryotes > Bacteria > other Gammaproteobacteria > Alteromonas)
Projected from a reference pathway through KEGG orthologs, so not all of it need apply to this organism.
Class: Metabolism > Amino acid metabolism

Serine is derived from 3-phospho-D-glycerate, an intermediate of glycolysis, and glycine is derived from serine. Threonine is an essential amino acid, which animals cannot synthesize. In bacteria and plants, threonine is derived from aspartate.

Threonine biosynthesis, aspartate => homoserine => threonine (module M00018, complete in this genome):
(1) L-Aspartate => 4-Phospho-L-aspartate. ATP + L-Aspartate <=> ADP + 4-Phospho-L-aspartate (R00480, EC 2.7.2.4). Catalysed by aspartate kinase: I635_03630; bifunctional aspartokinase / homoserine dehydrogenase 1: thrA (I635_15395).
(2) 4-Phospho-L-aspartate => L-Aspartate 4-semialdehyde. L-Aspartate 4-semialdehyde + Orthophosphate + NADP+ <=> 4-Phospho-L-aspartate + NADPH + H+ (R02291, EC 1.2.1.11). Catalysed by aspartate-semialdehyde dehydrogenase: I635_12650, I635_07005.
(3) L-Aspartate 4-semialdehyde <=> L-Homoserine. L-Homoserine + NAD+ <=> L-Aspartate 4-semialdehyde + NADH + H+ (R01773, EC 1.1.1.3). Catalysed by bifunctional aspartokinase / homoserine dehydrogenase 1: thrA. Alternatively: L-Homoserine + NADP+ <=> L-Aspartate 4-semialdehyde + NADPH + H+ (R01775, EC 1.1.1.3). Catalysed by bifunctional aspartokinase / homoserine dehydrogenase 1: thrA.
(4) L-Homoserine => O-Phospho-L-homoserine. ATP + L-Homoserine <=> ADP + O-Phospho-L-homoserine (R01771, EC 2.7.1.39). Catalysed by homoserine kinase: I635_15390.
(5) O-Phospho-L-homoserine => L-Threonine. O-Phospho-L-homoserine + H2O <=> L-Threonine + Orthophosphate (R01466, EC 4.2.3.1). Catalysed by threonine synthase: I635_15385.

Serine biosynthesis, glycerate-3P => serine (module M00020, complete in this genome):
(1) 3-Phospho-D-glycerate <=> 3-Phosphonooxypyruvate. 3-Phospho-D-glycerate + NAD+ <=> 3-Phosphonooxypyruvate + NADH + H+ (R01513, EC 1.1.1.95). Catalysed by D-3-phosphoglycerate dehydrogenase / 2-oxoglutarate reductase: I635_14900.
(2) 3-Phosphonooxypyruvate <=> O-Phospho-L-serine. O-Phospho-L-serine + 2-Oxoglutarate <=> 3-Phosphonooxypyruvate + L-Glutamate (R04173, EC 2.6.1.52). Catalysed by phosphoserine aminotransferase: I635_11130.
(3) O-Phospho-L-serine => L-Serine. O-Phospho-L-serine + H2O <=> L-Serine + Orthophosphate (R00582, EC 3.1.3.3). Catalysed by phosphoserine phosphatase: I635_13370.

Betaine biosynthesis, choline => betaine (module M00555, complete in this genome):
(1) Choline => Betaine aldehyde. Choline + Acceptor <=> Betaine aldehyde + Reduced acceptor (R01025, EC 1.1.99.1). Catalysed by choline dehydrogenase: I635_14315.
(2) Betaine aldehyde => Betaine. Betaine aldehyde + NAD+ + H2O <=> Betaine + NADH + 2 H+ (R02565, EC 1.2.1.8). Catalysed by betaine-aldehyde dehydrogenase: I635_14310. Alternatively: Betaine aldehyde + NADP+ + H2O <=> Betaine + NADPH + 2 H+ (R02566, EC 1.2.1.8). Catalysed by betaine-aldehyde dehydrogenase: I635_14310.

Glycine cleavage system (module M00621, complete in this genome):
(1) Glycine + Lipoylprotein <=> [Protein]-S8-aminomethyldihydrolipoyllysine + CO2 (R03425, EC 1.4.4.2). Catalysed by glycine cleavage system P protein (glycine dehydrogenase): I635_14800.
(2) [Protein]-S8-aminomethyldihydrolipoyllysine + Tetrahydrofolate <=> Dihydrolipoylprotein + 5,10-Methylenetetrahydrofolate + Ammonia (R04125, EC 2.1.2.10). Catalysed by glycine cleavage system T protein (aminomethyltransferase): gcvT (I635_14810).
(3) Dihydrolipoylprotein => Lipoylprotein. Dihydrolipoylprotein + NAD+ <=> Lipoylprotein + NADH + H+ (R03815, EC 1.8.1.4). Catalysed by dihydrolipoyl dehydrogenase: I635_05965, I635_14950.
(4) From the substrate of step 2: Glycine + Tetrahydrofolate => Ammonia + 5,10-Methylenetetrahydrofolate. Glycine + Tetrahydrofolate + NAD+ <=> 5,10-Methylenetetrahydrofolate + Ammonia + CO2 + NADH + H+ (R01221, EC 1.4.1.27). Catalysed by glycine cleavage system P protein (glycine dehydrogenase): I635_14800; dihydrolipoyl dehydrogenase: I635_05965, I635_14950; glycine cleavage system T protein (aminomethyltransferase): gcvT; glycine cleavage system H protein: I635_14805.

Further reactions:
  Glycine <=> L-Serine. 5,10-Methylenetetrahydrofolate + Glycine + H2O <=> Tetrahydrofolate + L-Serine (R00945, EC 2.1.2.1). Catalysed by glycine hydroxymethyltransferase: glyA (I635_13340).
  L-Serine => Pyruvate. L-Serine <=> Pyruvate + Ammonia (R00220, EC 4.3.1.17, 4.3.1.19). Catalysed by L-serine dehydratase: I635_10600; threonine dehydratase: I635_19940.
  Glycine <=> L-2-Amino-3-oxobutanoic acid. Acetyl-CoA + Glycine <=> CoA + L-2-Amino-3-oxobutanoic acid (R00371, EC 2.3.1.29). Catalysed by glycine C-acetyltransferase: I635_00305.
  Glycine <=> Glyoxylate. Glycine + 2-Oxoglutarate <=> Glyoxylate + L-Glutamate (R00372, EC 2.6.1.44). Catalysed by alanine-glyoxylate transaminase / serine-glyoxylate transaminase / serine-pyruvate transaminase: I635_10670.
  L-Threonine => 2-Oxobutanoate. L-Threonine <=> 2-Oxobutanoate + Ammonia (R00996, EC 4.3.1.19). Catalysed by threonine dehydratase: I635_19940.
  L-Threonine => L-2-Amino-3-oxobutanoic acid. L-Threonine + NAD+ <=> L-2-Amino-3-oxobutanoic acid + NADH + H+ (R01465, EC 1.1.1.103). Catalysed by threonine 3-dehydrogenase: tdh (I635_00310).
  L-Serine <=> Hydroxypyruvate. L-Serine + Pyruvate <=> Hydroxypyruvate + L-Alanine (R00585, EC 2.6.1.51). Catalysed by alanine-glyoxylate transaminase / serine-glyoxylate transaminase / serine-pyruvate transaminase: I635_10670.
  L-Serine <=> Glycine. L-Serine + Glyoxylate <=> Hydroxypyruvate + Glycine (R00588, EC 2.6.1.45). Catalysed by alanine-glyoxylate transaminase / serine-glyoxylate transaminase / serine-pyruvate transaminase: I635_10670.
  L-Serine <=> D-Serine (R00589, EC 5.1.1.10). Catalysed by amino-acid racemase: I635_19855.
  L-Serine => Phosphatidylserine. CDP-diacylglycerol + L-Serine <=> CMP + Phosphatidylserine (R01800, EC 2.7.8.8). Catalysed by CDP-diacylglycerol---serine O-phosphatidyltransferase: I635_13190.
  L-Serine => L-Tryptophan. L-Serine + Indoleglycerol phosphate <=> L-Tryptophan + D-Glyceraldehyde 3-phosphate + H2O (R02722, EC 4.2.1.20). Catalysed by tryptophan synthase alpha chain: I635_07320; tryptophan synthase beta chain: I635_07325.
  D-Glycerate <=> Hydroxypyruvate. D-Glycerate + NAD+ <=> Hydroxypyruvate + NADH + H+ (R01388, EC 1.1.1.29). Catalysed by glycerate dehydrogenase: I635_20010.
  D-Glycerate => 3-Phospho-D-glycerate. ATP + D-Glycerate <=> ADP + 3-Phospho-D-glycerate (R01514, EC 2.7.1.31). Catalysed by D-glycerate 3-kinase: I635_11285.
  D-Glycerate => 2-Phospho-D-glycerate. D-Glycerate + ATP <=> 2-Phospho-D-glycerate + ADP (R08572, EC 2.7.1.165). Catalysed by glycerate 2-kinase: I635_15630.
  2-Phospho-D-glycerate <=> 3-Phospho-D-glycerate (R01518, EC 5.4.2.11). Catalysed by 2,3-bisphosphoglycerate-dependent phosphoglycerate mutase: I635_01985.

Modules complete in this genome:
  Serine biosynthesis, glycerate-3P => serine (M00020)
  Threonine biosynthesis, aspartate => homoserine => threonine (M00018)
  Betaine biosynthesis, choline => betaine (M00555)
  Glycine cleavage system (M00621)
